SRR22360834_bin.7 (ParkinsonLab/Chicken_microbiome): polyhydroxybutanoate biosynthesis
Organism: an organism or community that the file does not name
9 reactions and 1 gene.

1. (3R)-3-Hydroxyacyl-CoA:NADP+ oxidoreductase, EC 1.1.1.36
   NADP + (R)-3-Hydroxyacyl-CoA ⇌ H+ + NADPH + 3-Oxoacyl-CoA  (cytosol)
   Genes: k141_59022_1754_1017

2. 3_Hydroxybutyryl_CoA_reductase, EC 1.1.1.36
   NAD + M_3_Hydroxybutyryl_CoA ⇌ 2 H+ + NADH + Acetoacetyl-CoA  (cytosol)
   Genes: k141_59022_1754_1017

3. (R)-3-Hydroxybutanoyl-CoA:NADP+ oxidoreductase, EC 1.1.1.36
   H+ + NADPH + Acetoacetyl-CoA → NADP + (R)-3-Hydroxybutanoyl-CoA  (cytosol)
   Genes: k141_59022_1754_1017

4. (S)-3-Hydroxybutanoyl-CoA:NADP+ oxidoreductase, EC 1.1.1.36
   2 H+ + NADPH + Acetoacetyl-CoA → NADP + 3-Hydroxybutanoyl-CoA  (cytosol)
   Genes: k141_59022_1754_1017

5. (3R)-3-Hydroxyacyl-CoA:NADP+ oxidoreductase, EC 1.1.1.36
   H+ + NADPH + 3-Oxodecanoyl-CoA ⇌ NADP + (R)-Hydroxydecanoyl-CoA  (cytosol)
   Genes: k141_59022_1754_1017

6. (R)-Hydroxyacyl-CoA:NADP oxidoreductase, EC 1.1.1.36
   H+ + NADPH + 3-Oxododecanoyl-CoA ⇌ NADP + (R)-3-Hydroxydodecanoyl-CoA  (cytosol)
   Genes: k141_59022_1754_1017

7. (3R)-3-Hydroxyacyl-CoA:NADP+ oxidoreductase, EC 1.1.1.36
   H+ + NADPH + 3-Oxotetradecanoyl-CoA ⇌ NADP + (R)-3-hydroxytetradecanoyl-coa  (cytosol)
   Genes: k141_59022_1754_1017

8. (3R)-3-Hydroxyacyl-CoA:NADP+ oxidoreductase, EC 1.1.1.36
   H+ + NADPH + 3-Oxohexanoyl-CoA ⇌ NADP + (R)-Hydroxyhexanoyl-CoA  (cytosol)
   Genes: k141_59022_1754_1017

9. (3R)-3-Hydroxyacyl-CoA:NADP+ oxidoreductase, EC 1.1.1.36
   H+ + NADPH + 3-Oxooctanoyl-CoA ⇌ NADP + (R)-Hydroxyoctanoyl-CoA  (cytosol)
   Genes: k141_59022_1754_1017